AGORA 1.03 Prevotella timonensis CRIS 5C-B1: Aminosugar metabolism
Organism: Prevotella timonensis CRIS 5C-B1
13 reactions and 17 genes.

reaction | equation | compartment | EC | gene rule | PMID
N-Acetylneuraminate lyase | N-acetylneuraminate => N-acetyl-D-mannosamine + pyruvate | cytosol | 4.1.3.3 | ((g.2933.peg.2058)) or ((g.2933.peg.2058)) | -
N-Acetylglucosamine 2-Epimerase | N-acetyl-D-glucosamine <=> N-acetyl-D-mannosamine | cytosol | 5.1.3.8 | g.2933.peg.2296 | -
UDP-N-acetyl-D-glucosamine 2-epimerase (Hydrolysis) | H2O + UDP-N-acetyl-alpha-D-glucosamine(2-) <=> N-acetyl-D-mannosamine + H+ + UDP | cytosol | 3.2.1.183, 5.1.3.14, 5.1.3.7 | g.2933.peg.2072 | -
Hexosaminidase | N,N-diacetylchitobiose + H2O <=> 2 N-acetyl-D-glucosamine | cytosol | 3.2.1.52 | g.2933.peg.295 or g.2933.peg.352 or g.2933.peg.965 or g.2933.peg.1478 or g.2933.peg.2066 or g.2933.peg.1370 | -
N-Acetyl-D-glucosamine amidohydrolase | N-acetyl-D-glucosamine + H2O => acetate + D-Glucosamine | cytosol | - | g.2933.peg.1287 | -
CDPglucose 4,6-hydro-lyase | CDPglucose => CDP-4-dehydro-6-deoxy-D-glucose + H2O | cytosol | - | g.2933.peg.1801 | -
UDP-N-Acetylglucosamine Diphosphorylase | N-Acetyl-D-glucosamine 1-phosphate + H+ + UTP => Diphosphate + UDP-N-acetyl-alpha-D-glucosamine(2-) | cytosol | 2.7.7.23 | unknown gene | -
UDP-N-acetylglucosamine 2-epimerase | UDP-N-acetyl-alpha-D-glucosamine(2-) <=> UDP-N-acetyl-D-mannosamine | cytosol | 5.1.3.14 | g.2933.peg.2072 | -
UDP-N-Acetylglucosamine 4-Epimerase | UDP-N-acetyl-alpha-D-glucosamine(2-) <=> UDP-N-acetyl-D-galactosamine(2-) | cytosol | 5.1.3.2, 5.1.3.7 | g.2933.peg.470 | -
UDP-N-acetylglucosamine acyltransferase | (R)-3-Hydroxytetradecanoyl-[acyl-carrier protein] + UDP-N-acetyl-alpha-D-glucosamine(2-) <=> acyl carrier protein + UDP-3-O-(3-hydroxytetradecanoyl)-N-acetylglucosamine | cytosol | 2.3.1.129 | g.2933.peg.1412 or g.2933.peg.1600 | -
UDP-N-acetylglucosamine 1-carboxyvinyltransferase (EC 2.5.1.7) | Phosphoenolpyruvate + UDP-N-acetyl-alpha-D-glucosamine(2-) <=> phosphate + UDP-N-acetyl-3-O-(1-carboxyvinyl)-D-glucosamine | cytosol | 2.5.1.7 | g.2933.peg.649 | -
Glucosamine-6-Phosphate Deaminase | D-Glucosamine 6-phosphate + H2O => D-Fructose 6-phosphate + Ammonium | cytosol | 3.5.99.6 | g.2933.peg.2303 or g.2933.peg.2312 | -
Glutamine-Fructose-6-Phosphate Transaminase | D-Fructose 6-phosphate + L-glutamine => D-Glucosamine 6-phosphate + L-glutamate(1-) | cytosol | 2.6.1.16 | unknown gene | -

Genes: g.2933.peg.2296, g.2933.peg.1287, g.2933.peg.2058, g.2933.peg.295, g.2933.peg.352, g.2933.peg.965, g.2933.peg.1478, g.2933.peg.2066, g.2933.peg.1370, g.2933.peg.1801, g.2933.peg.2303, g.2933.peg.2312, g.2933.peg.2072, g.2933.peg.470, g.2933.peg.1412, g.2933.peg.1600, g.2933.peg.649